Pathway: Degradation of aromatic compounds - Thalassococcus sp. S3
KEGG pathway thaa01220
Organism: Thalassococcus sp. S3 (Prokaryotes > Bacteria > Alphaproteobacteria > Thalassococcus)
Derived from the reference map by orthology, which does not show that the pathway is active here.
Class: Pathway map

Trans-cinnamate degradation, trans-cinnamate => acetyl-CoA (module M00545, partly present):
1) trans-Cinnamate => cis-3-(3-Carboxyethenyl)-3,5-cyclohexadiene-1,2-diol. trans-Cinnamate + Oxygen + NADH + H+ <=> cis-3-(3-Carboxyethenyl)-3,5-cyclohexadiene-1,2-diol + NAD+ (R06783, EC 1.14.12.19). Catalysed by 3-phenylpropionate/trans-cinnamate dioxygenase ferredoxin reductase component: CFI11_18195.
2) cis-3-(3-Carboxyethenyl)-3,5-cyclohexadiene-1,2-diol => trans-2,3-Dihydroxycinnamate. Reaction R06785. No gene is listed for this step.
3) From the substrate of step 1: trans-Cinnamate => trans-3-Hydroxycinnamate. Reaction R06781. No gene is listed for this step.
4) trans-3-Hydroxycinnamate => trans-2,3-Dihydroxycinnamate. trans-3-Hydroxycinnamate + Oxygen + NADH + H+ <=> trans-2,3-Dihydroxycinnamate + H2O + NAD+ (R06787, EC 1.14.13.127). Catalysed by 3-(3-hydroxy-phenyl)propionate hydroxylase: CFI11_12530, CFI11_20925.
5) trans-2,3-Dihydroxycinnamate => 2-Hydroxy-6-ketononatrienedioate. Reaction R06788. No gene is listed for this step.
6) 2-Hydroxy-6-ketononatrienedioate => 2-Hydroxy-2,4-pentadienoate. Reaction R06789. No gene is listed for this step.
7) 2-Hydroxy-2,4-pentadienoate => 4-Hydroxy-2-oxopentanoate. 2-Hydroxy-2,4-pentadienoate + H2O <=> 4-Hydroxy-2-oxopentanoate (R02601, EC 4.2.1.80). Catalysed by 2-keto-4-pentenoate hydratase: CFI11_19405.
8) 4-Hydroxy-2-oxopentanoate => Acetaldehyde. Acetaldehyde + Pyruvate <=> 4-Hydroxy-2-oxopentanoate (R00750, EC 4.1.3.39). Catalysed by 4-hydroxy 2-oxovalerate aldolase: dmpG (CFI11_19395).
9) Acetaldehyde => Acetyl-CoA. Acetaldehyde + CoA + NAD+ <=> Acetyl-CoA + NADH + H+ (R00228, EC 1.2.1.10). Catalysed by acetaldehyde dehydrogenase: CFI11_19400.

Carbazole degradation, carbazole => 2-oxopent-4-enoate + anthranilate (module M00544, partly present):
1) Carbazole => 2'-Aminobiphenyl-2,3-diol. Carbazole + Oxygen + NADH + H+ <=> 2'-Aminobiphenyl-2,3-diol + NAD+ (R05414, EC 1.14.12.22). Catalysed by carbazole 1,9a-dioxygenase: CFI11_19420. Alternatively: Carbazole + NADPH + H+ + Oxygen <=> 2'-Aminobiphenyl-2,3-diol + NADP+ (R09512, EC 1.14.12.22). Catalysed by carbazole 1,9a-dioxygenase: CFI11_19420.
2) 2'-Aminobiphenyl-2,3-diol => 2-Hydroxy-6-oxo-(2'-aminophenyl)-hexa-2,4-dienoate. Reaction R05415. No gene is listed for this step.
3) 2-Hydroxy-6-oxo-(2'-aminophenyl)-hexa-2,4-dienoate => 2-Hydroxy-2,4-pentadienoate + Anthranilate. 2-Hydroxy-6-oxo-(2'-aminophenyl)-hexa-2,4-dienoate + H2O <=> 2-Hydroxy-2,4-pentadienoate + Anthranilate (R05365, EC 3.7.1.13). Catalysed by 2-hydroxy-6-oxo-6-(2'-aminophenyl)hexa-2,4-dienoate hydrolase: CFI11_19415.

Further reactions:
Biphenyl-2,3-diol => 2-Hydroxy-6-oxo-6-phenylhexa-2,4-dienoate. Biphenyl-2,3-diol + Oxygen <=> 2-Hydroxy-6-oxo-6-phenylhexa-2,4-dienoate (R03462, EC 1.13.11.39). Catalysed by biphenyl-2,3-diol 1,2-dioxygenase: CFI11_19390.
2,3-Dihydroxy-4'-chlorobiphenyl => 2-Hydroxy-6-oxo-6-(4'-chlorophenyl)-hexa-2,4-dienoate. 2,3-Dihydroxy-4'-chlorobiphenyl + Oxygen <=> 2-Hydroxy-6-oxo-6-(4'-chlorophenyl)-hexa-2,4-dienoate (R05245, EC 1.13.11.39). Catalysed by biphenyl-2,3-diol 1,2-dioxygenase: CFI11_19390.
2-Hydroxy-5-carboxymethylmuconate semialdehyde => 5-Carboxymethyl-2-hydroxymuconate. 2-Hydroxy-5-carboxymethylmuconate semialdehyde + NAD+ + H2O <=> 5-Carboxymethyl-2-hydroxymuconate + NADH + H+ (R04418, EC 1.2.1.60). Catalysed by 5-carboxymethyl-2-hydroxymuconic-semialdehyde dehydrogenase: hpaE (CFI11_01620).
5-Carboxymethyl-2-hydroxymuconate <=> 5-Carboxy-2-oxohept-3-enedioate (R04379, EC 5.3.3.10). Catalysed by 5-carboxymethyl-2-hydroxymuconate isomerase: CFI11_01625.
2-Oxo-2,3-dihydrofuran-5-acetate => 3-Oxoadipate. 2-Oxo-2,3-dihydrofuran-5-acetate + H2O <=> 3-Oxoadipate (R02991, EC 3.1.1.24). Catalysed by 3-oxoadipate enol-lactonase: pcaD (CFI11_05725).
3,4-Dihydroxybenzoate => 3-Carboxy-cis,cis-muconate. 3,4-Dihydroxybenzoate + Oxygen <=> 3-Carboxy-cis,cis-muconate (R01631, EC 1.13.11.3). Catalysed by protocatechuate 3,4-dioxygenase, alpha subunit: pcaG (CFI11_05710); protocatechuate 3,4-dioxygenase, beta subunit: pcaH (CFI11_05715).
3-Carboxy-cis,cis-muconate => 2-Carboxy-2,5-dihydro-5-oxofuran-2-acetate. 2-Carboxy-2,5-dihydro-5-oxofuran-2-acetate <=> 3-Carboxy-cis,cis-muconate (R03307, EC 5.5.1.2). Catalysed by 3-carboxy-cis,cis-muconate cycloisomerase: CFI11_05705.
2-Carboxy-2,5-dihydro-5-oxofuran-2-acetate => 2-Oxo-2,3-dihydrofuran-5-acetate. 2-Carboxy-2,5-dihydro-5-oxofuran-2-acetate <=> 2-Oxo-2,3-dihydrofuran-5-acetate + CO2 (R03470, EC 4.1.1.44). Catalysed by 4-carboxymuconolactone decarboxylase: pcaC (CFI11_05720), CFI11_08735, CFI11_08985.
4-Hydroxybenzoate => 3,4-Dihydroxybenzoate. 4-Hydroxybenzoate + Oxygen + NADPH + H+ <=> 3,4-Dihydroxybenzoate + NADP+ + H2O (R01298, EC 1.14.13.2). Catalysed by p-hydroxybenzoate 3-monooxygenase: pobA (CFI11_03390).
4-Hydroxybenzoate => 4-Hydroxybenzoyl-CoA. ATP + 4-Hydroxybenzoate + CoA <=> AMP + Diphosphate + 4-Hydroxybenzoyl-CoA (R01300, EC 6.2.1.27). Catalysed by 4-hydroxybenzoate-CoA ligase: CFI11_22025.
epsilon-Caprolactone => 6-Hydroxyhexanoic acid. epsilon-Caprolactone + H2O <=> 6-Hydroxyhexanoic acid (R03751, EC 3.1.1.17). Catalysed by gluconolactonase: CFI11_03310, CFI11_23770.
4-Hydroxyphenylacetate => 3,4-Dihydroxyphenylacetate. 4-Hydroxyphenylacetate + Oxygen + NADH + H+ <=> 3,4-Dihydroxyphenylacetate + NAD+ + H2O (R02698, EC 1.14.14.9). Catalysed by 4-hydroxyphenylacetate 3-monooxygenase: CFI11_12510.
2,4-Dichlorophenoxyacetate => 2,4-Dichlorophenol. 2,4-Dichlorophenoxyacetate + 2-Oxoglutarate + Oxygen <=> 2,4-Dichlorophenol + Glyoxylate + Succinate + CO2 (R05419, EC 1.14.11.-). Catalysed by 2,4-dichlorophenoxyacetate dioxygenase: CFI11_21020.
1,1-Dichloro-2-(dihydroxy-4'-chlorophenyl)-2-(4'-chlorophenyl)ethylene => 6-Oxo-2-hydroxy-7-(4'-chlorophenyl)-3,8,8-trichloroocta-2E,4E,7E-trienoate. 1,1-Dichloro-2-(dihydroxy-4'-chlorophenyl)-2-(4'-chlorophenyl)ethylene + Oxygen <=> 6-Oxo-2-hydroxy-7-(4'-chlorophenyl)-3,8,8-trichloroocta-2E,4E,7E-trienoate (R05256, EC 1.13.11.-). Catalysed by biphenyl-2,3-diol 1,2-dioxygenase: CFI11_19390.
4-Chlorophenoxyacetate => 4-Chlorophenol. 4-Chlorophenoxyacetate + 2-Oxoglutarate + Oxygen <=> 4-Chlorophenol + Glyoxylate + Succinate + CO2 (R05493, EC 1.14.11.-). Catalysed by 2,4-dichlorophenoxyacetate dioxygenase: CFI11_21020.
3-(3-Hydroxyphenyl)propanoic acid => 3-(2,3-Dihydroxyphenyl)propanoate. 3-(3-Hydroxyphenyl)propanoic acid + Oxygen + NADH + H+ <=> 3-(2,3-Dihydroxyphenyl)propanoate + H2O + NAD+ (R06786, EC 1.14.13.127). Catalysed by 3-(3-hydroxy-phenyl)propionate hydroxylase: CFI11_12530, CFI11_20925.
Phenylpropanoate => cis-3-(Carboxy-ethyl)-3,5-cyclo-hexadiene-1,2-diol. Phenylpropanoate + Oxygen + NADH + H+ <=> cis-3-(Carboxy-ethyl)-3,5-cyclo-hexadiene-1,2-diol + NAD+ (R06782, EC 1.14.12.19). Catalysed by 3-phenylpropionate/trans-cinnamate dioxygenase ferredoxin reductase component: CFI11_18195.
1-Hydroxymethylnaphthalene => 1-Naphthaldehyde. 1-Hydroxymethylnaphthalene + NAD+ <=> 1-Naphthaldehyde + NADH + H+ (R06917, EC 1.1.1.1). Catalysed by S-(hydroxymethyl)glutathione dehydrogenase / alcohol dehydrogenase: CFI11_01375; alcohol dehydrogenase, propanol-preferring: CFI11_00135.
(2-Naphthyl)methanol => 2-Naphthaldehyde. (2-Naphthyl)methanol + NAD+ <=> 2-Naphthaldehyde + NADH + H+ (R06927, EC 1.1.1.1). Catalysed by S-(hydroxymethyl)glutathione dehydrogenase / alcohol dehydrogenase: CFI11_01375; alcohol dehydrogenase, propanol-preferring: CFI11_00135.
